One subsystem of L_lactis_NZ9000 (DriesClose/Validation-PaRMMoSaHN), a genome-scale metabolic model of an organism or community that the file does not name: 10 reactions and 2 genes.

1. 3alpha-Hydroxy-5beta-cholanate:NAD+ oxidoreductase, EC 1.1.1.52
   NAD + Lithocholate <-> H+ + NADH + 3-Oxo-5beta-cholanate  (cytosol)
   Genes: KDHFCO_08510
   KEGG R04139; MetaNetX MNXR108682

2. 3beta-hydroxycholanate 3-dehydrogenase (NAD+) forming isoLCA, EC 1.1.1.357
   NAD + Isolithocholate <-> H+ + NADH + 3-Oxo-5beta-cholanate  (cytosol)
   Genes: KDHFCO_09150

3. 3beta-hydroxycholanate 3-dehydrogenase (NADP+) forming isoLCA, EC 1.1.1.357
   NADP + Isolithocholate <-> H+ + NADPH + 3-Oxo-5beta-cholanate  (cytosol)
   Genes: KDHFCO_09150

4. 3,7,12-trioxo-5beta-cholanate dehydrogenase, EC 1.1.1.52
   NAD + Cholate <-> H+ + NADH + (5beta,7alpha,12alpha)-7,12-dihydroxy-3-oxocholan-24-oate  (cytosol)
   Genes: KDHFCO_08510

5. 3beta-hydroxysteroid dehydrogenase, EC 1.1.1.391
   H+ + NADH + (5beta,7alpha,12alpha)-7,12-dihydroxy-3-oxocholan-24-oate <-> NAD + (3beta,5beta,7alpha,12alpha)-3,7,12-trihydroxycholan-24-oate  (cytosol)
   Genes: KDHFCO_09150

6. 3beta-hydroxycholanate 3-dehydrogenase (NAD+) forming isoDCA, EC 1.1.1.357
   NAD + 3beta,12alpha-dihydroxy-5beta-cholan-24-oate <-> H+ + NADH + (5beta,12alpha)-12-hydroxy-3-oxocholan-24-oate  (cytosol)
   Genes: KDHFCO_09150

7. 3alpha-hydroxycholanate dehydrogenase (NAD+) utilizing DCA
   NAD + Deoxycholate <-> H+ + NADH + (5beta,12alpha)-12-hydroxy-3-oxocholan-24-oate  (cytosol)
   Genes: KDHFCO_08510

8. 3beta-hydroxycholanate 3-dehydrogenase (NADP+) forming isoDCA, EC 1.1.1.357
   NADP + 3beta,12alpha-dihydroxy-5beta-cholan-24-oate <-> H+ + NADPH + (5beta,12alpha)-12-hydroxy-3-oxocholan-24-oate  (cytosol)
   Genes: KDHFCO_09150

9. 3-alpha hydroxysteroid dehydrogenase, NAD+ dependent, EC 1.1.1.52
   NAD [cytosol] + Cholate [extracellular space] <-> H+ [cytosol] + NADH [cytosol] + (5beta,7alpha,12alpha)-7,12-dihydroxy-3-oxocholan-24-oate [extracellular space]
   Genes: KDHFCO_08510

10. 3-beta hydroxysteroid dehydrogenase, NAD+ dependent, EC 1.1.1.391
   H+ [cytosol] + NADH [cytosol] + (5beta,7alpha,12alpha)-7,12-dihydroxy-3-oxocholan-24-oate [extracellular space] <-> NAD [cytosol] + (3beta,5beta,7alpha,12alpha)-3,7,12-trihydroxycholan-24-oate [extracellular space]
   Genes: KDHFCO_09150

Subsystem: bile acids 3-O-epimerization